A KEGG organism pathway
Organism: Chlamydia trachomatis J/6276tet1 (Prokaryotes > Bacteria > Chlamydiota > Chlamydia) (part 2 of 3)
Derived from the reference map by orthology, which does not show that the pathway is active here.

Reaction sequence 14 (genes listed for only part of it):
Step 6: D-Fructose 1,6-bisphosphate <=> D-Fructose 6-phosphate. Reaction R00762. No gene is listed for this step.
Step 7: D-Fructose 6-phosphate + D-Glyceraldehyde 3-phosphate <=> D-Erythrose 4-phosphate + D-Xylulose 5-phosphate. Reaction R01067 (CTJTET1_04170), as in step 8 of reaction sequence 2.
Step 8: D-Erythrose 4-phosphate + Glycerone phosphate <=> Sedoheptulose 1,7-bisphosphate. Sedoheptulose 1,7-bisphosphate <=> Glycerone phosphate + D-Erythrose 4-phosphate (R01829, EC 4.1.2.13). Catalysed by fructose-bisphosphate aldolase, class I: CTJTET1_01120.
Step 9: From the product of step 7: D-Erythrose 4-phosphate + D-Fructose 6-phosphate <=> Sedoheptulose 7-phosphate + D-Glyceraldehyde 3-phosphate. Reaction R08575 (CTJTET1_01615), as in step 7 of reaction sequence 2.
Step 10: From the product of step 8: Sedoheptulose 1,7-bisphosphate <=> Sedoheptulose 7-phosphate. Reaction R01845. No gene is listed for this step.
Step 11: Sedoheptulose 7-phosphate + D-Glyceraldehyde 3-phosphate <=> D-Ribose 5-phosphate + D-Xylulose 5-phosphate. Reaction R01641 (CTJTET1_04170), as in step 6 of reaction sequence 2.
Step 12: D-Ribose 5-phosphate <=> D-Ribulose 5-phosphate. Reaction R01056 (CTJTET1_01110), as in step 5 of reaction sequence 2.
Step 13: From the product of step 11: D-Xylulose 5-phosphate <=> D-Ribulose 5-phosphate. Reaction R01529 (CTJTET1_00630), as in step 4 of reaction sequence 2.
Step 14: D-Ribulose 5-phosphate <=> D-Ribulose 1,5-bisphosphate. Reaction R01523. No gene is listed for this step.

Reaction sequence 15 (genes listed for only part of it):
Step 1: GTP <=> 2,5-Diamino-6-(5-phospho-D-ribosylamino)pyrimidin-4(3H)-one. Reaction R00425 (CTJTET1_03910), as in step 1 of reaction sequence 4.
Step 2: 2,5-Diamino-6-(5-phospho-D-ribosylamino)pyrimidin-4(3H)-one <=> 5-Amino-6-(5'-phosphoribosylamino)uracil. 2,5-Diamino-6-(5-phospho-D-ribosylamino)pyrimidin-4(3H)-one + H2O <=> 5-Amino-6-(5'-phosphoribosylamino)uracil + Ammonia (R03459, EC 3.5.4.26). Catalysed by diaminohydroxyphosphoribosylaminopyrimidine deaminase / 5-amino-6-(5-phosphoribosylamino)uracil reductase: CTJTET1_03905.
Step 3: 5-Amino-6-(5'-phosphoribosylamino)uracil <=> 5-Amino-6-(5'-phospho-D-ribitylamino)uracil. 5-Amino-6-(5'-phospho-D-ribitylamino)uracil + NADP+ <=> 5-Amino-6-(5'-phosphoribosylamino)uracil + NADPH + H+ (R03458, EC 1.1.1.193). Catalysed by diaminohydroxyphosphoribosylaminopyrimidine deaminase / 5-amino-6-(5-phosphoribosylamino)uracil reductase: CTJTET1_03905.
Step 4: 5-Amino-6-(5'-phospho-D-ribitylamino)uracil <=> 5-Amino-6-(1-D-ribitylamino)uracil. Reaction R07280. No gene is listed for this step.
Step 5: New starting compound: D-Ribulose 5-phosphate <=> L-3,4-Dihydroxybutan-2-one 4-phosphate. D-Ribulose 5-phosphate <=> L-3,4-Dihydroxybutan-2-one 4-phosphate + Formate (R07281, EC 4.1.99.12). Catalysed by 3,4-dihydroxy 2-butanone 4-phosphate synthase / GTP cyclohydrolase II: CTJTET1_03910.
Step 6: 5-Amino-6-(1-D-ribitylamino)uracil + L-3,4-Dihydroxybutan-2-one 4-phosphate <=> 6,7-Dimethyl-8-(D-ribityl)lumazine. 5-Amino-6-(1-D-ribitylamino)uracil + L-3,4-Dihydroxybutan-2-one 4-phosphate <=> 6,7-Dimethyl-8-(D-ribityl)lumazine + 2 H2O + Orthophosphate (R04457, EC 2.5.1.78). Catalysed by 6,7-dimethyl-8-ribityllumazine synthase: ribH (CTJTET1_03915).
Step 7: 6,7-Dimethyl-8-(D-ribityl)lumazine <=> Riboflavin. 2 6,7-Dimethyl-8-(D-ribityl)lumazine <=> Riboflavin + 5-Amino-6-(1-D-ribitylamino)uracil (R00066, EC 2.5.1.9). Catalysed by riboflavin synthase: CTJTET1_02120.
Step 8: Riboflavin <=> FMN. ATP + Riboflavin <=> ADP + FMN (R00549, EC 2.7.1.26). Catalysed by riboflavin kinase / FMN adenylyltransferase: CTJTET1_00485.
Step 9: FMN <=> FAD. ATP + FMN <=> Diphosphate + FAD (R00161, EC 2.7.7.2). Catalysed by riboflavin kinase / FMN adenylyltransferase: CTJTET1_00485.

Reaction sequence 16 (genes listed for only part of it):
Step 1: UDP-N-acetyl-alpha-D-glucosamine <=> UDP-3-O-(3-hydroxytetradecanoyl)-N-acetylglucosamine. (3R)-3-Hydroxytetradecanoyl-[acyl-carrier protein] + UDP-N-acetyl-alpha-D-glucosamine <=> Acyl-carrier protein + UDP-3-O-(3-hydroxytetradecanoyl)-N-acetylglucosamine (R04567, EC 2.3.1.129). Catalysed by UDP-N-acetylglucosamine acyltransferase: CTJTET1_02820.
Step 2: UDP-3-O-(3-hydroxytetradecanoyl)-N-acetylglucosamine <=> UDP-3-O-(3-hydroxytetradecanoyl)-D-glucosamine. UDP-3-O-(3-hydroxytetradecanoyl)-N-acetylglucosamine + H2O <=> UDP-3-O-(3-hydroxytetradecanoyl)-D-glucosamine + Acetate (R04587, EC 3.5.1.108). Catalysed by UDP-3-O-[3-hydroxymyristoyl] N-acetylglucosamine deacetylase: lpxC (CTJTET1_02830).
Step 3: UDP-3-O-(3-hydroxytetradecanoyl)-D-glucosamine <=> UDP-2,3-bis(3-hydroxytetradecanoyl)glucosamine. UDP-3-O-(3-hydroxytetradecanoyl)-D-glucosamine + (3R)-3-Hydroxytetradecanoyl-[acyl-carrier protein] <=> UDP-2,3-bis(3-hydroxytetradecanoyl)glucosamine + Acyl-carrier protein (R04550, EC 2.3.1.191). Catalysed by UDP-3-O-[3-hydroxymyristoyl] glucosamine N-acyltransferase: lpxD (CTJTET1_01265).
Step 4: UDP-2,3-bis(3-hydroxytetradecanoyl)glucosamine <=> Lipid X. Reaction R04549. No gene is listed for this step.
Step 5: UDP-2,3-bis(3-hydroxytetradecanoyl)glucosamine + Lipid X <=> Lipid A disaccharide. UDP-2,3-bis(3-hydroxytetradecanoyl)glucosamine + Lipid X <=> UDP + Lipid A disaccharide (R04606, EC 2.4.1.182). Catalysed by lipid-A-disaccharide synthase: lpxB (CTJTET1_02150).
Step 6: Lipid A disaccharide <=> 2,3,2'3'-Tetrakis(3-hydroxytetradecanoyl)-D-glucosaminyl-1,6-beta-D-glucosamine 1,4'-bisphosphate. ATP + Lipid A disaccharide <=> ADP + 2,3,2'3'-Tetrakis(3-hydroxytetradecanoyl)-D-glucosaminyl-1,6-beta-D-glucosamine 1,4'-bisphosphate (R04657, EC 2.7.1.130). Catalysed by tetraacyldisaccharide 4'-kinase: lpxK (CTJTET1_02105).
Step 7: 2,3,2'3'-Tetrakis(3-hydroxytetradecanoyl)-D-glucosaminyl-1,6-beta-D-glucosamine 1,4'-bisphosphate <=> 3-Deoxy-D-manno-octulosonyl-lipid IV(A). 2,3,2'3'-Tetrakis(3-hydroxytetradecanoyl)-D-glucosaminyl-1,6-beta-D-glucosamine 1,4'-bisphosphate + CMP-3-deoxy-D-manno-octulosonate <=> 3-Deoxy-D-manno-octulosonyl-lipid IV(A) + CMP (R04658, EC 2.4.99.12). Catalysed by 3-deoxy-D-manno-octulosonic-acid transferase: CTJTET1_01085.
Step 8: 3-Deoxy-D-manno-octulosonyl-lipid IV(A) <=> KDO2-lipid IVA. 3-Deoxy-D-manno-octulosonyl-lipid IV(A) + CMP-3-deoxy-D-manno-octulosonate <=> KDO2-lipid IVA + CMP (R05074, EC 2.4.99.13). Catalysed by 3-deoxy-D-manno-octulosonic-acid transferase: CTJTET1_01085.
Step 9: KDO2-lipid IVA <=> Lauroyl-KDO2-lipid IV(A). Dodecanoyl-[acyl-carrier protein] + KDO2-lipid IVA <=> Lauroyl-KDO2-lipid IV(A) + Acyl-carrier protein (R05146, EC 2.3.1.241). Catalysed by Kdo2-lipid IVA lauroyltransferase/acyltransferase: CTJTET1_00055.
Step 10: Lauroyl-KDO2-lipid IV(A) <=> KDO2-lipid A. Reaction R05075. No gene is listed for this step.

Reaction sequence 17 (genes listed for only part of it):
Step 1: Oxaloacetate <=> Phosphoenolpyruvate. GTP + Oxaloacetate <=> GDP + Phosphoenolpyruvate + CO2 (R00431, EC 4.1.1.32). Catalysed by phosphoenolpyruvate carboxykinase (GTP): CTJTET1_03800. Alternatively: ITP + Oxaloacetate <=> IDP + Phosphoenolpyruvate + CO2 (R00726, EC 4.1.1.32). Catalysed by phosphoenolpyruvate carboxykinase (GTP): CTJTET1_03800.
Step 2: Phosphoenolpyruvate <=> 2-Phospho-D-glycerate. Reaction R00658 (eno), as in step 5 of reaction sequence 8.
Step 3: 2-Phospho-D-glycerate <=> 3-Phospho-D-glycerate. Reaction R01518 (CTJTET1_03860), as in step 4 of reaction sequence 8.
Step 4: 3-Phospho-D-glycerate <=> 3-Phospho-D-glyceroyl phosphate. Reaction R01512 (pgk), as in step 3 of reaction sequence 8.
Step 5: 3-Phospho-D-glyceroyl phosphate <=> D-Glyceraldehyde 3-phosphate. Reaction R01061 (CTJTET1_02690), as in step 2 of reaction sequence 8.
Step 6: D-Glyceraldehyde 3-phosphate <=> Glycerone phosphate. Reaction R01015 (tpiA), as in step 1 of reaction sequence 8.
Step 7: Glycerone phosphate + D-Glyceraldehyde 3-phosphate <=> D-Fructose 1,6-bisphosphate. Reaction R01068 (CTJTET1_01120), as in step 5 of reaction sequence 14.
Step 8: D-Fructose 1,6-bisphosphate <=> D-Fructose 6-phosphate. Reaction R00762. No gene is listed for this step.

Reaction sequence 18 (genes listed for only part of it):
Step 1: D-Glyceraldehyde 3-phosphate + Pyruvate <=> 1-Deoxy-D-xylulose 5-phosphate. Pyruvate + D-Glyceraldehyde 3-phosphate <=> 1-Deoxy-D-xylulose 5-phosphate + CO2 (R05636, EC 2.2.1.7). Catalysed by 1-deoxy-D-xylulose-5-phosphate synthase: CTJTET1_01720.
Step 2: 1-Deoxy-D-xylulose 5-phosphate <=> 2-C-Methyl-D-erythritol 4-phosphate. 2-C-Methyl-D-erythritol 4-phosphate + NADP+ <=> 1-Deoxy-D-xylulose 5-phosphate + NADPH + H+ (R05688, EC 1.1.1.267). Catalysed by 1-deoxy-D-xylulose-5-phosphate reductoisomerase: CTJTET1_00380.
Step 3: 2-C-Methyl-D-erythritol 4-phosphate <=> 4-(Cytidine 5'-diphospho)-2-C-methyl-D-erythritol. 2-C-Methyl-D-erythritol 4-phosphate + CTP <=> 4-(Cytidine 5'-diphospho)-2-C-methyl-D-erythritol + Diphosphate (R05633, EC 2.7.7.60). Catalysed by 2-C-methyl-D-erythritol 4-phosphate cytidylyltransferase: ispD (CTJTET1_02435).
Step 4: 4-(Cytidine 5'-diphospho)-2-C-methyl-D-erythritol <=> 2-Phospho-4-(cytidine 5'-diphospho)-2-C-methyl-D-erythritol. 4-(Cytidine 5'-diphospho)-2-C-methyl-D-erythritol + ATP <=> 2-Phospho-4-(cytidine 5'-diphospho)-2-C-methyl-D-erythritol + ADP (R05634, EC 2.7.1.148). Catalysed by 4-diphosphocytidyl-2-C-methyl-D-erythritol kinase: CTJTET1_04455.
Step 5: 2-Phospho-4-(cytidine 5'-diphospho)-2-C-methyl-D-erythritol <=> 2-C-Methyl-D-erythritol 2,4-cyclodiphosphate. 2-Phospho-4-(cytidine 5'-diphospho)-2-C-methyl-D-erythritol <=> 2-C-Methyl-D-erythritol 2,4-cyclodiphosphate + CMP (R05637, EC 4.6.1.12). Catalysed by 2-C-methyl-D-erythritol 2,4-cyclodiphosphate synthase: ispF (CTJTET1_02280).
Step 6: 2-C-Methyl-D-erythritol 2,4-cyclodiphosphate <=> 1-Hydroxy-2-methyl-2-butenyl 4-diphosphate. 2-C-Methyl-D-erythritol 2,4-cyclodiphosphate + 2 Reduced ferredoxin <=> 1-Hydroxy-2-methyl-2-butenyl 4-diphosphate + H2O + 2 Oxidized ferredoxin (R08689, EC 1.17.7.1). Catalysed by (E)-4-hydroxy-3-methylbut-2-enyl-diphosphate synthase: CTJTET1_00305. Alternatively: 1-Hydroxy-2-methyl-2-butenyl 4-diphosphate + H2O + Oxidized flavodoxin <=> 2-C-Methyl-D-erythritol 2,4-cyclodiphosphate + Reduced flavodoxin (R10859, EC 1.17.7.3). Catalysed by (E)-4-hydroxy-3-methylbut-2-enyl-diphosphate synthase: CTJTET1_00305.
Step 7: 1-Hydroxy-2-methyl-2-butenyl 4-diphosphate <=> Isopentenyl diphosphate. 1-Hydroxy-2-methyl-2-butenyl 4-diphosphate + 2 Reduced ferredoxin + 2 H+ <=> Isopentenyl diphosphate + 2 Oxidized ferredoxin + H2O (R05884, EC 1.17.7.4). Catalysed by 4-hydroxy-3-methylbut-2-en-1-yl diphosphate reductase: ispH (CTJTET1_04765).
Step 8: Isopentenyl diphosphate <=> Dimethylallyl diphosphate. Reaction R01123. No gene is listed for this step.

Reaction sequence 19 (genes listed for only part of it):
Step 1: Malonyl-[acyl-carrier protein] <=> Malonyl-[acp] methyl ester. Reaction R09543. No gene is listed for this step.
Step 2: Malonyl-[acp] methyl ester <=> 3-Ketoglutaryl-[acp] methyl ester. Malonyl-[acp] methyl ester + Malonyl-[acyl-carrier protein] <=> 3-Ketoglutaryl-[acp] methyl ester + CO2 + Acyl-carrier protein (R10115, EC 2.3.1.179). Catalysed by 3-oxoacyl-[acyl-carrier-protein] synthase II: CTJTET1_04275.
Step 3: 3-Ketoglutaryl-[acp] methyl ester <=> 3-Hydroxyglutaryl-[acp] methyl ester. 3-Ketoglutaryl-[acp] methyl ester + NADPH + H+ <=> 3-Hydroxyglutaryl-[acp] methyl ester + NADP+ (R10116, EC 1.1.1.100). Catalysed by 3-oxoacyl-[acyl-carrier protein] reductase: fabG.
Step 4: 3-Hydroxyglutaryl-[acp] methyl ester <=> Enoylglutaryl-[acp] methyl ester. 3-Hydroxyglutaryl-[acp] methyl ester <=> Enoylglutaryl-[acp] methyl ester + H2O (R10117, EC 4.2.1.59). Catalysed by 3-hydroxyacyl-[acyl-carrier-protein] dehydratase: fabZ.
Step 5: Enoylglutaryl-[acp] methyl ester <=> Glutaryl-[acp] methyl ester. Enoylglutaryl-[acp] methyl ester + NADPH + H+ <=> Glutaryl-[acp] methyl ester + NADP+ (R10118, EC 1.3.1.10). Catalysed by enoyl-[acyl-carrier protein] reductase I: CTJTET1_00545.
Step 6: Glutaryl-[acp] methyl ester <=> 3-Ketopimeloyl-[acp] methyl ester. Glutaryl-[acp] methyl ester + Malonyl-[acyl-carrier protein] <=> 3-Ketopimeloyl-[acp] methyl ester + CO2 + Acyl-carrier protein (R10119, EC 2.3.1.179). Catalysed by 3-oxoacyl-[acyl-carrier-protein] synthase II: CTJTET1_04275.
Step 7: 3-Ketopimeloyl-[acp] methyl ester <=> 3-Hydroxypimeloyl-[acp] methyl ester. 3-Ketopimeloyl-[acp] methyl ester + NADPH + H+ <=> 3-Hydroxypimeloyl-[acp] methyl ester + NADP+ (R10120, EC 1.1.1.100). Catalysed by 3-oxoacyl-[acyl-carrier protein] reductase: fabG.
Step 8: 3-Hydroxypimeloyl-[acp] methyl ester <=> Enoylpimeloyl-[acp] methyl ester. 3-Hydroxypimeloyl-[acp] methyl ester <=> Enoylpimeloyl-[acp] methyl ester + H2O (R10121, EC 4.2.1.59). Catalysed by 3-hydroxyacyl-[acyl-carrier-protein] dehydratase: fabZ.
Step 9: Enoylpimeloyl-[acp] methyl ester <=> Pimeloyl-[acyl-carrier protein] methyl ester. Enoylpimeloyl-[acp] methyl ester + NADPH + H+ <=> Pimeloyl-[acyl-carrier protein] methyl ester + NADP+ (R10122, EC 1.3.1.10). Catalysed by enoyl-[acyl-carrier protein] reductase I: CTJTET1_00545.
Step 10: Pimeloyl-[acyl-carrier protein] methyl ester <=> Pimeloyl-[acyl-carrier protein]. Reaction R09725. No gene is listed for this step.

Reaction sequence 20 (genes listed for only part of it):
Step 1: L-Glutamyl-tRNA(Glu) <=> (S)-4-Amino-5-oxopentanoate. Reaction R04109 (hemA), as in step 2 of reaction sequence 3.
Step 2: (S)-4-Amino-5-oxopentanoate <=> 5-Aminolevulinate. Reaction R02272 (CTJTET1_01095), as in step 3 of reaction sequence 3.
Step 3: 5-Aminolevulinate <=> Porphobilinogen. Reaction R00036 (CTJTET1_03370), as in step 4 of reaction sequence 3.
Step 4: Porphobilinogen <=> Hydroxymethylbilane. Reaction R00084 (CTJTET1_01550), as in step 5 of reaction sequence 3.
Step 5: Hydroxymethylbilane <=> Uroporphyrinogen III. Reaction R03165 (hemD), as in step 6 of reaction sequence 3.
Step 6: Uroporphyrinogen III <=> Coproporphyrinogen III. Reaction R03197 (hemE), as in step 7 of reaction sequence 3.
Step 7: Coproporphyrinogen III <=> Coproporphyrin III. Coproporphyrinogen III + 3 Oxygen <=> Coproporphyrin III + 3 Hydrogen peroxide (R04178, EC 1.3.3.15). Catalysed by protoporphyrinogen/coproporphyrinogen III oxidase: CTJTET1_03985, CTJTET1_04140.
Step 8: Coproporphyrin III <=> Fe-coproporphyrin III. Fe-coproporphyrin III + 2 H+ <=> Coproporphyrin III + Fe2+ (R11329, EC 4.99.1.9). Catalysed by protoporphyrin/coproporphyrin ferrochelatase: hemH.
Step 9: Fe-coproporphyrin III <=> Heme. Reaction R11522. No gene is listed for this step.

Reaction sequence 21 (genes listed for only part of it):
Step 1: L-Aspartate <=> 4-Phospho-L-aspartate. ATP + L-Aspartate <=> ADP + 4-Phospho-L-aspartate (R00480, EC 2.7.2.4). Catalysed by aspartate kinase: CTJTET1_01895.
Step 2: 4-Phospho-L-aspartate <=> L-Aspartate 4-semialdehyde. L-Aspartate 4-semialdehyde + Orthophosphate + NADP+ <=> 4-Phospho-L-aspartate + NADPH + H+ (R02291, EC 1.2.1.11). Catalysed by aspartate-semialdehyde dehydrogenase: CTJTET1_01900.
Step 3: L-Aspartate 4-semialdehyde <=> (2S,4S)-4-Hydroxy-2,3,4,5-tetrahydrodipicolinate. L-Aspartate 4-semialdehyde + Pyruvate <=> (2S,4S)-4-Hydroxy-2,3,4,5-tetrahydrodipicolinate + H2O (R10147, EC 4.3.3.7). Catalysed by 4-hydroxy-tetrahydrodipicolinate synthase: CTJTET1_01890.
Step 4: (2S,4S)-4-Hydroxy-2,3,4,5-tetrahydrodipicolinate <=> 2,3,4,5-Tetrahydrodipicolinate. 2,3,4,5-Tetrahydrodipicolinate + NAD+ + H2O <=> (2S,4S)-4-Hydroxy-2,3,4,5-tetrahydrodipicolinate + NADH + H+ (R04198, EC 1.17.1.8). Catalysed by 4-hydroxy-tetrahydrodipicolinate reductase: CTJTET1_01905. Alternatively: 2,3,4,5-Tetrahydrodipicolinate + NADP+ + H2O <=> (2S,4S)-4-Hydroxy-2,3,4,5-tetrahydrodipicolinate + NADPH + H+ (R04199, EC 1.17.1.8). Catalysed by 4-hydroxy-tetrahydrodipicolinate reductase: CTJTET1_01905.
Step 5: 2,3,4,5-Tetrahydrodipicolinate <=> LL-2,6-Diaminoheptanedioate. LL-2,6-Diaminoheptanedioate + 2-Oxoglutarate <=> 2,3,4,5-Tetrahydrodipicolinate + L-Glutamate + H2O (R07613, EC 2.6.1.83). Catalysed by LL-diaminopimelate aminotransferase: CTJTET1_02040.
Step 6: LL-2,6-Diaminoheptanedioate <=> meso-2,6-Diaminoheptanedioate (R02735, EC 5.1.1.7). Catalysed by diaminopimelate epimerase: dapF (CTJTET1_02255).
Step 7: meso-2,6-Diaminoheptanedioate <=> L-Lysine. Reaction R00451. No gene is listed for this step.

Reaction sequence 22 (genes listed for only part of it):
Step 1: UDP <=> dUDP. Reaction R02018 (CTJTET1_04590, CTJTET1_04595), as in step 7 of reaction sequence 5.
Step 2: dUDP <=> dUTP. Reaction R02331 (ndk), as in step 8 of reaction sequence 5.
Step 3: dUTP <=> dUMP. dUTP + H2O <=> dUMP + Diphosphate (R02100, EC 3.6.1.23). Catalysed by dUTP diphosphatase: dut (CTJTET1_01515).
Step 4: dUMP <=> dTMP. Reaction R02101 or R06613. No gene is listed for this step.
Step 5: dTMP <=> dTDP. ATP + dTMP <=> ADP + dTDP (R02094, EC 2.7.4.9). Catalysed by dTMP kinase: tmk (CTJTET1_00985).
Step 6: dTDP <=> dTTP. ATP + dTDP <=> ADP + dTTP (R02093, EC 2.7.4.6). Catalysed by nucleoside-diphosphate kinase: ndk.

Reaction sequence 23 (genes listed for only part of it):
Step 1: AMP <=> IMP. Reaction R00181. No gene is listed for this step.
Step 2: IMP <=> Inosine. IMP + H2O <=> Inosine + Orthophosphate (R01126, EC 3.1.3.5). Catalysed by 5'/3'-nucleotidase: surE (CTJTET1_01135).
Step 3: From the substrate of step 1: AMP <=> Adenosine. AMP + H2O <=> Adenosine + Orthophosphate (R00183, EC 3.1.3.5). Catalysed by 5'/3'-nucleotidase: surE.
Step 4: Adenosine <=> Inosine. Adenosine + H2O <=> Inosine + Ammonia (R01560, EC 3.5.4.4). Catalysed by purine-nucleoside/S-methyl-5'-thioadenosine phosphorylase / adenosine deaminase: CTJTET1_00300.
Step 5: Inosine <=> Hypoxanthine. Inosine + Orthophosphate <=> Hypoxanthine + alpha-D-Ribose 1-phosphate (R01863, EC 2.4.2.1). Catalysed by purine-nucleoside/S-methyl-5'-thioadenosine phosphorylase / adenosine deaminase: CTJTET1_00300.
Step 6: Hypoxanthine <=> Xanthine. Reaction R01768 or R01769. No gene is listed for this step.
Step 7: Xanthine <=> Urate. Reaction R02103 or R02107. No gene is listed for this step.

Reaction sequence 24:
Step 1: Dimethylallyl diphosphate + Isopentenyl diphosphate <=> Geranyl diphosphate. Dimethylallyl diphosphate + Isopentenyl diphosphate <=> Diphosphate + Geranyl diphosphate (R01658, EC 2.5.1.1). Catalysed by geranylgeranyl diphosphate synthase, type II: CTJTET1_03340.
Step 2: Geranyl diphosphate + Isopentenyl diphosphate <=> trans,trans-Farnesyl diphosphate. Geranyl diphosphate + Isopentenyl diphosphate <=> Diphosphate + trans,trans-Farnesyl diphosphate (R02003, EC 2.5.1.10). Catalysed by geranylgeranyl diphosphate synthase, type II: CTJTET1_03340.
Step 3: trans,trans-Farnesyl diphosphate + Isopentenyl diphosphate <=> Geranylgeranyl diphosphate. trans,trans-Farnesyl diphosphate + Isopentenyl diphosphate <=> Diphosphate + Geranylgeranyl diphosphate (R02061, EC 2.5.1.29). Catalysed by geranylgeranyl diphosphate synthase, type II: CTJTET1_03340.

Reaction sequence 25 (genes listed for only part of it):
Step 1: D-Ribulose 5-phosphate <=> D-Arabinose 5-phosphate. D-Arabinose 5-phosphate <=> D-Ribulose 5-phosphate (R01530, EC 5.3.1.13). Catalysed by arabinose-5-phosphate isomerase: CTJTET1_02085.
Step 2: D-Arabinose 5-phosphate <=> 3-Deoxy-D-manno-octulosonate 8-phosphate. 3-Deoxy-D-manno-octulosonate 8-phosphate + Orthophosphate <=> Phosphoenolpyruvate + D-Arabinose 5-phosphate + H2O (R03254, EC 2.5.1.55). Catalysed by 2-dehydro-3-deoxyphosphooctonate aldolase (KDO 8-P synthase): CTJTET1_03490.
Step 3: 3-Deoxy-D-manno-octulosonate 8-phosphate <=> 3-Deoxy-D-manno-octulosonate. Reaction R03350. No gene is listed for this step.
Step 4: 3-Deoxy-D-manno-octulosonate <=> CMP-3-deoxy-D-manno-octulosonate. CTP + 3-Deoxy-D-manno-octulosonate <=> Diphosphate + CMP-3-deoxy-D-manno-octulosonate (R03351, EC 2.7.7.38). Catalysed by 3-deoxy-manno-octulosonate cytidylyltransferase (CMP-KDO synthetase): CTJTET1_00955.

Reaction sequence 26 (genes listed for only part of it):
Step 1: Tetrahydrofolate <=> 5,10-Methylenetetrahydrofolate. 5,10-Methylenetetrahydrofolate + Glycine + H2O <=> Tetrahydrofolate + L-Serine (R00945, EC 2.1.2.1). Catalysed by glycine hydroxymethyltransferase: CTJTET1_02265.
Step 2: 5,10-Methylenetetrahydrofolate <=> 5,10-Methenyltetrahydrofolate. 5,10-Methylenetetrahydrofolate + NADP+ <=> 5,10-Methenyltetrahydrofolate + NADPH (R01220, EC 1.5.1.5). Catalysed by methylenetetrahydrofolate dehydrogenase (NADP+) / methenyltetrahydrofolate cyclohydrolase: CTJTET1_00415.
Step 3: 5,10-Methenyltetrahydrofolate <=> 10-Formyltetrahydrofolate. 5,10-Methenyltetrahydrofolate + H2O <=> 10-Formyltetrahydrofolate + H+ (R01655, EC 3.5.4.9). Catalysed by methylenetetrahydrofolate dehydrogenase (NADP+) / methenyltetrahydrofolate cyclohydrolase: CTJTET1_00415.
Step 4: 10-Formyltetrahydrofolate <=> Tetrahydrofolate. Reaction R00943. No gene is listed for this step.

Reaction sequence 27 (genes listed for only part of it):
Step 1: IMP <=> N6-(1,2-Dicarboxyethyl)-AMP. Reaction R01135. No gene is listed for this step.
Step 2: N6-(1,2-Dicarboxyethyl)-AMP <=> AMP. Reaction R01083. No gene is listed for this step.
Step 3: AMP <=> ADP. ATP + AMP <=> 2 ADP (R00127, EC 2.7.4.3). Catalysed by adenylate kinase: adk (CTJTET1_00670).
Step 4: ADP <=> ATP. ATP + NDP <=> ADP + Nucleoside triphosphate (R00331, EC 2.7.4.6). Catalysed by nucleoside-diphosphate kinase: ndk.

Reaction sequence 28 (genes listed for only part of it):
Step 1: IMP <=> Xanthosine 5'-phosphate. Reaction R01130. No gene is listed for this step.
Step 2: Xanthosine 5'-phosphate <=> GMP. Reaction R01230 or R01231. No gene is listed for this step.
Step 3: GMP <=> GDP. ATP + GMP <=> ADP + GDP (R00332, EC 2.7.4.8). Catalysed by guanylate kinase: gmk (CTJTET1_00160).
Step 4: GDP <=> GTP. ATP + GDP <=> ADP + GTP (R00330, EC 2.7.4.6). Catalysed by nucleoside-diphosphate kinase: ndk.

Reaction sequence 29 (genes listed for only part of it):
Step 1: sn-Glycerol 3-phosphate <=> 1-Acyl-sn-glycerol 3-phosphate. sn-Glycerol 3-phosphate + Acyl-CoA <=> 1-Acyl-sn-glycerol 3-phosphate + CoA (R00851, EC 2.3.1.15). Catalysed by glycerol-3-phosphate O-acyltransferase: CTJTET1_04475.
Step 2: 1-Acyl-sn-glycerol 3-phosphate <=> Phosphatidate. Phosphatidate + CoA <=> 1-Acyl-sn-glycerol 3-phosphate + Acyl-CoA (R02241, EC 2.3.1.51). Catalysed by 1-acyl-sn-glycerol-3-phosphate acyltransferase: CTJTET1_02390, CTJTET1_04300.
Step 3: Phosphatidate <=> 1,2-Diacyl-sn-glycerol. Reaction R02239. No gene is listed for this step.
Step 4: 1,2-Diacyl-sn-glycerol <=> Triacylglycerol. Reaction R02251. No gene is listed for this step.

Reaction sequence 30 (genes listed for only part of it):
Step 1: Octanoyl-[acp] <=> [Lipoyl-carrier protein E2]-N6-octanoyl-L-lysine. Reaction R12427. No gene is listed for this step.
Step 2: [Lipoyl-carrier protein E2]-N6-octanoyl-L-lysine <=> Enzyme N6-(dihydrolipoyl)lysine. [Lipoyl-carrier protein E2]-N6-octanoyl-L-lysine + [Fe-S] cluster scaffold protein carrying a [4Fe-4S]2+ cluster + 2 S-Adenosyl-L-methionine + 2 Reduced [2Fe-2S] ferredoxin + 8 H+ <=> Enzyme N6-(dihydrolipoyl)lysine + [Fe-S] cluster scaffold protein + 2 Hydrogen sulfide + 4 Fe2+ + 2 L-Methionine + 2 5'-Deoxyadenosine + 2 Oxidized [2Fe-2S] ferredoxin (R12423, EC 2.8.1.8). Catalysed by lipoyl synthase: CTJTET1_02965.
Step 3: From the substrate of step 1: Octanoyl-[acp] <=> [Glycine cleavage system H]-N6-octanoyl-L-lysine. Reaction R12428. No gene is listed for this step.
Step 4: [Glycine cleavage system H]-N6-octanoyl-L-lysine <=> Dihydrolipoylprotein. [Glycine cleavage system H]-N6-octanoyl-L-lysine + [Fe-S] cluster scaffold protein carrying a [4Fe-4S]2+ cluster + 2 S-Adenosyl-L-methionine + 2 Reduced [2Fe-2S] ferredoxin + 8 H+ <=> Dihydrolipoylprotein + [Fe-S] cluster scaffold protein + 2 Hydrogen sulfide + 4 Fe2+ + 2 L-Methionine + 2 5'-Deoxyadenosine + 2 Oxidized [2Fe-2S] ferredoxin (R12424, EC 2.8.1.8). Catalysed by lipoyl synthase: CTJTET1_02965.

Reaction sequence 31 (genes listed for only part of it):
Step 1: GMP <=> Guanosine. GMP + H2O <=> Guanosine + Orthophosphate (R01227, EC 3.1.3.5). Catalysed by 5'/3'-nucleotidase: surE.
Step 2: Guanosine <=> Guanine. Guanosine + Orthophosphate <=> Guanine + alpha-D-Ribose 1-phosphate (R02147, EC 2.4.2.1). Catalysed by purine-nucleoside/S-methyl-5'-thioadenosine phosphorylase / adenosine deaminase: CTJTET1_00300.
Step 3: Guanine <=> Xanthine. Reaction R01676. No gene is listed for this step.
Step 4: Xanthine <=> Urate. Reaction R02103 or R02107. No gene is listed for this step.

Further reactions:
- 5'-Methylthioadenosine <=> S-Methyl-5-thio-D-ribose 1-phosphate. 5'-Methylthioadenosine + Orthophosphate <=> Adenine + S-Methyl-5-thio-D-ribose 1-phosphate (R01402, EC 2.4.2.28). Catalysed by purine-nucleoside/S-methyl-5'-thioadenosine phosphorylase / adenosine deaminase: CTJTET1_00300.
- trans-Anhydromevalonate 5-phosphate <=> Isopentenyl phosphate. trans-Anhydromevalonate 5-phosphate <=> Isopentenyl phosphate + CO2 (R12895, EC 4.1.1.126). Catalysed by flavin prenyltransferase: CTJTET1_01145.
- D-Fructose 6-phosphate <=> D-Fructose 1,6-bisphosphate. ATP + D-Fructose 6-phosphate <=> ADP + D-Fructose 1,6-bisphosphate (R00756, EC 2.7.1.11). Catalysed by 6-phosphofructokinase 1: CTJTET1_01070.
- Glycine <=> Ammonia. Glycine + Tetrahydrofolate + NAD+ <=> 5,10-Methylenetetrahydrofolate + Ammonia + CO2 + NADH + H+ (R01221, EC 1.4.1.27). Catalysed by dihydrolipoyl dehydrogenase: CTJTET1_02960; glycine cleavage system H protein: CTJTET1_01460.
- Demethylmenaquinol <=> Menaquinol. Demethylmenaquinol + S-Adenosyl-L-methionine <=> Menaquinol + S-Adenosyl-L-homocysteine (R09736, EC 2.1.1.163). Catalysed by demethylmenaquinone methyltransferase / 2-methoxy-6-polyprenyl-1,4-benzoquinol methylase: ubiE (CTJTET1_02245).
- 4-Hydroxybenzoate + all-trans-Polyprenyl diphosphate <=> 4-Hydroxy-3-polyprenylbenzoate. all-trans-Polyprenyl diphosphate + 4-Hydroxybenzoate <=> 4-Hydroxy-3-polyprenylbenzoate + Diphosphate (R05000, EC 2.5.1.39). Catalysed by 4-hydroxybenzoate polyprenyltransferase: ubiA (CTJTET1_01140).
- 4-Hydroxy-3-polyprenylbenzoate <=> 2-Polyprenylphenol. 2-Polyprenylphenol + CO2 <=> 4-Hydroxy-3-polyprenylbenzoate (R04985, EC 4.1.1.98). Catalysed by flavin prenyltransferase: CTJTET1_01145.
- 2-Methoxy-6-all-trans-polyprenyl-1,4-benzoquinol <=> 5-Methoxy-2-methyl-3-(all-trans-polyprenyl)benzene-1,4-diol. S-Adenosyl-L-methionine + 2-Methoxy-6-all-trans-polyprenyl-1,4-benzoquinol <=> S-Adenosyl-L-homocysteine + 5-Methoxy-2-methyl-3-(all-trans-polyprenyl)benzene-1,4-diol (R09737, EC 2.1.1.201). Catalysed by demethylmenaquinone methyltransferase / 2-methoxy-6-polyprenyl-1,4-benzoquinol methylase: ubiE.
- 4-Methyl-2-oxopentanoate + Thiamin diphosphate <=> 3-Methyl-1-hydroxybutyl-ThPP + CO2 (R07601, EC 1.2.4.4). Catalysed by 2-oxoisovalerate dehydrogenase E1 component: CTJTET1_01770.
- 3-Methyl-1-hydroxybutyl-ThPP + Enzyme N6-(lipoyl)lysine <=> [Dihydrolipoyllysine-residue (2-methylpropanoyl)transferase] S-(3-methylbutanoyl)dihydrolipoyllysine + Thiamin diphosphate (R07602, EC 1.2.4.4). Catalysed by 2-oxoisovalerate dehydrogenase E1 component: CTJTET1_01770.
- D-Mannose 6-phosphate <=> D-Mannose 1-phosphate (R01818, EC 5.4.2.8). Catalysed by phosphomannomutase: CTJTET1_01530.
- Oxaloacetate <=> L-Aspartate. L-Aspartate + 2-Oxoglutarate <=> Oxaloacetate + L-Glutamate (R00355, EC 2.6.1.1). Catalysed by aspartate aminotransferase: CTJTET1_03390.
- Anthraniloyl-CoA <=> 2-Methylquinolin-4-ol. Anthraniloyl-CoA + 2 Malonyl-CoA <=> 2-Methylquinolin-4-ol + 3 CO2 + 3 CoA (R12049, EC 2.3.1.-). Catalysed by acyl carrier protein: acpP (CTJTET1_01230).
- Indoleglycerol phosphate <=> Indole. Indoleglycerol phosphate <=> Indole + D-Glyceraldehyde 3-phosphate (R02340, EC 4.2.1.20). Catalysed by tryptophan synthase alpha chain: CTJTET1_00895; tryptophan synthase beta chain: CTJTET1_00890.
- Pimeloyl-[acyl-carrier protein] <=> 8-Amino-7-oxononanoate. Pimeloyl-[acyl-carrier protein] + L-Alanine <=> 8-Amino-7-oxononanoate + Acyl-carrier protein + CO2 (R10124, EC 2.3.1.47). Catalysed by 8-amino-7-oxononanoate synthase: CTJTET1_04310.
- Pimeloyl-CoA <=> 8-Amino-7-oxononanoate. Pimeloyl-CoA + L-Alanine <=> 8-Amino-7-oxononanoate + CoA + CO2 (R03210, EC 2.3.1.47). Catalysed by 8-amino-7-oxononanoate synthase: CTJTET1_04310.
- Starch <=> Maltodextrin. Starch + n H2O <=> (n+1) Maltodextrin (R11261, EC 3.2.1.68). Catalysed by isoamylase: CTJTET1_00225.
- 3-[(1-Carboxyvinyl)oxy]benzoate <=> 6-Amino-6-deoxyfutalosine. S-Adenosyl-L-methionine + 3-[(1-Carboxyvinyl)oxy]benzoate + H2O <=> 6-Amino-6-deoxyfutalosine + L-Methionine + HCO3- (R10667, EC 2.5.1.120). Catalysed by aminodeoxyfutalosine synthase: CTJTET1_02235.
- Dehypoxanthine futalosine <=> Cyclic dehypoxanthine futalosine. Dehypoxanthine futalosine + S-Adenosyl-L-methionine <=> Cyclic dehypoxanthine futalosine + 5'-Deoxyadenosine + L-Methionine (R08588, EC 1.21.98.1). Catalysed by cyclic dehypoxanthinyl futalosine synthase: CTJTET1_04260.

The pathway described above: Metabolic pathways - Chlamydia trachomatis J/6276tet1
KEGG pathway ctjt01100
